AGORA 1.03 Pseudomonas aeruginosa NCGM2.S1: Reactions with no subsystem
Organism: Pseudomonas aeruginosa NCGM2.S1
18 reactions and 44 genes.

reaction | equation | compartment | EC | gene rule | PMID
ATP synthase (four protons for one ATP) | ADP [cytosol] + 4 H+ [extracellular space] + phosphate [cytosol] → ATP [cytosol] + H2O [cytosol] + 3 H+ [cytosol] | several | - | 1089456.5.peg.6324 and 1089456.5.peg.6322 and 1089456.5.peg.6323 and 1089456.5.peg.6319 and 1089456.5.peg.6320 and 1089456.5.peg.6321 and 1089456.5.peg.6325 and 1089456.5.peg.6318 | -
cytochrome oxidase bd (ubiquinol-8: 2 protons) | 2 H+ [cytosol] + 0.5 O2 [cytosol] + Ubiquinol-8 [cytosol] → H2O [cytosol] + 2 H+ [extracellular space] + Ubiquinone-8 [cytosol] | several | - | 1089456.5.peg.2185 or 1089456.5.peg.2187 or (1089456.5.peg.1164 and 1089456.5.peg.1165) or 1089456.5.peg.2184 or (1089456.5.peg.2454) or 1089456.5.peg.2186 | -
formate dehydrogenase (quinone-8: 2 protons) | Formate [cytosol] + 3 H+ [cytosol] + Ubiquinone-8 [cytosol] → CO2 [cytosol] + 2 H+ [extracellular space] + Ubiquinol-8 [cytosol] | several | 1.2.2.1 | 1089456.5.peg.721 and 1089456.5.peg.722 and 1089456.5.peg.723 | -
FMNH2-dependent monooxygenase | Reduced FMN + Isethionic acid + O2 → FMN + glycolaldehyde + H2O + H+ + Sulfite | cytosol | 1.14.14.5 | 1089456.5.peg.4563 or 1089456.5.peg.3601 or 1089456.5.peg.3603 or 1089456.5.peg.3048 or 1089456.5.peg.3344 | -
FMNH2-dependent monooxygenase (methanesulfonate) | Reduced FMN + methanesulfonate + O2 → formaldehyde + FMN + H2O + H+ + Sulfite | cytosol | 1.14.14.34, 1.14.14.5, 1.14.14. | 1089456.5.peg.4563 or 1089456.5.peg.3601 or 1089456.5.peg.3603 or 1089456.5.peg.3048 or 1089456.5.peg.3344 | -
FMNH2-dependent monooxygenase (ethanesulfonate) | ethanesulfonate + Reduced FMN + O2 → acetaldehyde + FMN + H2O + H+ + Sulfite | cytosol | - | 1089456.5.peg.4563 or 1089456.5.peg.3601 or 1089456.5.peg.3603 or 1089456.5.peg.3048 or 1089456.5.peg.3344 | -
FMNH2-dependent monooxygenase (butanesulfonate) | butanesulfonate + Reduced FMN + O2 → Butanal + FMN + H2O + H+ + Sulfite | cytosol | 1.14.14.5 | 1089456.5.peg.4563 or 1089456.5.peg.3601 or 1089456.5.peg.3603 or 1089456.5.peg.3048 or 1089456.5.peg.3344 | -
FMN-dependent monooxygenase (hexanesulfonate) | Reduced FMN + hexanesulfonate + O2 → FMN + H2O + H+ + hexanal + Sulfite | cytosol | - | 1089456.5.peg.4563 or 1089456.5.peg.3601 or 1089456.5.peg.3603 or 1089456.5.peg.3048 or 1089456.5.peg.3344 | -
FMNH2-dependent monooxygenase (sulfoacetate) | Reduced FMN + O2 + sulfoacetate → FMN + glyoxylate + H2O + H+ + Sulfite | cytosol | - | 1089456.5.peg.4563 or 1089456.5.peg.3601 or 1089456.5.peg.3603 or 1089456.5.peg.3048 or 1089456.5.peg.3344 | -
ferredoxin oxidoreductase | Reduced ferredoxin + NADP+ ⇌ Oxidized ferredoxin + H+ + NADPH | cytosol | - | 1089456.5.peg.972 or 1089456.5.peg.4514 | -
NADH dehydrogenase (ubiquinone-8 ) | H+ + NADH + Ubiquinone-8 → NAD+ + Ubiquinol-8 | cytosol | - | 1089456.5.peg.3709 or 1089456.5.peg.1054 | -
NADH dehydrogenase (ubiquinone-8 & 3.5 protons) | 4.5 H+ [cytosol] + NADH [cytosol] + Ubiquinone-8 [cytosol] → 3.5 H+ [extracellular space] + NAD+ [cytosol] + Ubiquinol-8 [cytosol] | several | 1.6.5.3 | 1089456.5.peg.3651 and 1089456.5.peg.3652 and 1089456.5.peg.3650 and 1089456.5.peg.3654 and 1089456.5.peg.3644 and 1089456.5.peg.3648 and 1089456.5.peg.3642 and 1089456.5.peg.3649 and 1089456.5.peg.3653 and 1089456.5.peg.3645 and 1089456.5.peg.3647 and 1089456.5.peg.3643 and (1089456.5.peg.3641 or 1089456.5.peg.2781) and 1089456.5.peg.3643 | -
NADH dehydrogenase (demethylmenaquinone-8 & 0 protons) | 2-Demethylmenaquinone 8 + H+ + NADH → 2-Demethylmenaquinol 8 + NAD+ | cytosol | - | 1089456.5.peg.3709 or 1089456.5.peg.1054 | -
nitrite Reductase (NADH) | 5 H+ + 3 NADH + Nitrite → 2 H2O + 3 NAD+ + Ammonium | cytosol | 1.7.1.15, 1.7.1.4 | 1089456.5.peg.2663 and 1089456.5.peg.2664 and 1089456.5.peg.2665 | -
Nitrite reductase (NADP) | 5 H+ + 3 NADPH + Nitrite → 2 H2O + 3 NADP+ + Ammonium | cytosol | 1.7.1.4 | 1089456.5.peg.2664 or 1089456.5.peg.2665 | -
cytochrome oxidase bd (menaquinol-8: 2 protons) | 2 H+ [cytosol] + Menaquinol 8 [cytosol] + 0.5 O2 [cytosol] → H2O [cytosol] + 2 H+ [extracellular space] + Menaquinone 8 [cytosol] | several | - | 1089456.5.peg.2187 or 1089456.5.peg.2184 or 1089456.5.peg.2186 or 1089456.5.peg.2185 or 1089456.5.peg.1165 or 1089456.5.peg.2454 or 1089456.5.peg.1164 | -
NADH dehydrogenase (menaquinone-8 & 0 protons) | H+ + Menaquinone 8 + NADH → Menaquinol 8 + NAD+ | cytosol | - | 1089456.5.peg.3709 or 1089456.5.peg.1054 | -
biomass345 | 0.0030965 10-Formyltetrahydrofolate + 0.0030965 2-Demethylmenaquinone 8 + 0.0030965 5-Methyltetrahydrofolate + 0.0030965 acyl carrier protein + 0.025011 Peptidoglycan polymer (n subunits) + 0.0030965 Adenosylcobalamin + 0.42793 L-alanine + 0.0030965 S-Adenosyl-L-methionine + 0.2467 L-argininium(1+) + 0.20083 L-asparagine + 0.20083 L-aspartate(1-) + 40.1102 ATP + 0.0030965 calcium(2+) + 0.0030965 Chloride + 0.010648 cardiolipin (tetraoctadecanoyl, n-C18:0) + 0.010648 cardiolipin (14-methyl-hexadecanoyl, anteiso-C17) + 0.010648 cardiolipin (15-methyl-hexadecanoyl, iso-C17) + 0.0030965 CoA + 0.0030965 Co2+ + 0.025011 core oligosaccharide lipid A + 0.084104 CTP + 0.0030965 Cu2+ + 0.076146 L-cysteine + 0.016021 dATP + 0.016021 dCTP + 0.016021 dGTP + DNA replication + 0.016021 dTTP + 0.0030965 FAD + 0.0030965 Fe2+ + 0.0030965 Fe3+ + 0.21909 L-glutamine + 0.21909 L-glutamate(1-) + 0.50987 Glycine + 0.0030965 Reduced glutathione + 0.13541 GTP + 35.5403 H2O + 0.079264 L-histidine + 0.2418 L-isoleucine + 0.0030965 potassium + 0.37539 L-leucine + 0.28544 L-lysinium(1+) + 0.1278 L-methionine + 0.0030965 magnesium + 0.0030965 Mn2+ + 0.0030965 Menaquinone 8 + 0.0030965 NAD+ + 0.0030965 NADP+ + 0.010648 phosphatidylethanolamine (dioctadecanoyl, n-C18:0) + 0.010648 Phosphatidylethanolamine (14-methyl-hexadecanoyl, anteiso-C17) + 0.010648 Phosphatidylethanolamine (15-methyl-hexadecanoyl, iso-C17) + 0.010648 Phosphatidylglycerol (dioctadecanoyl, n-C18:0) + 0.010648 Phosphatidylglycerol (14-methyl-hexadecanoyl, anteiso-C17) + 0.010648 Phosphatidylglycerol (15-methyl-hexadecanoyl, iso-C17) + 0.15452 L-phenylalanine + 0.0030965 Protoheme + 0.18435 L-proline + Protein biosynthesis + 0.0030965 Putrescine + 0.0030965 Pyridoxal 5-phosphate + 0.0030965 Ubiquinone-8 + 0.0030965 Riboflavin + RNA transcription + 0.17946 L-serine + 0.0030965 Siroheme + 0.0030965 sulfate + 0.0030965 Spermidine + 0.0030965 5,6,7,8-Tetrahydrofolate + 0.0030965 Thiamine diphosphate + 0.21107 L-threonine + 0.047202 L-tryptophan + 0.12068 L-tyrosine + 0.025011 Undecaprenyl diphosphate + 0.090832 UTP + 0.35223 L-valine + 0.0030965 Zinc → 0.025011 Peptidoglycan polymer (n-1 subunits) + 40 ADP + 0.0030965 apoprotein + Produced biomass + 0.0030965 Cobinamide + 0.0030965 5,6-Dimethylbenzimidazole + 40 H+ + 39.9969 phosphate + 0.4846 Diphosphate | cytosol | - | - | -